One subsystem of Lactobacillus plantarum strain CLP0611 (Tjmoutinho/Lactobacillus), a genome-scale metabolic model of Lactiplantibacillus plantarum: 18 reactions and 18 genes.
The model file names no subsystems; reactions are grouped by the subsystem or pathway that their identifiers have in BiGG, VMH, KEGG or MetaCyc, so a group may be only a fragment of its pathway.

reaction | equation | compartment | EC | gene rule | PMID
acetyl-CoA:L-serine O-acetyltransferase | Acetyl-CoA + L-Serine → CoA + O-Acetyl-L-serine | cytosol | 2.3.1.30 | 1590_._386_._peg_._229 | -
Methylthioadenosine methylthioribohydrolase | H2O + 5-Methylthioadenosine ⇌ Adenine + 5-Methylthio-D-ribose | cytosol | 3.2.2.16, 3.2.2.9 | 1590_._386_._peg_._1854 and 1590_._386_._peg_._1854 | -
S-Adenosyl-L-homocysteine homocysteinylribohydrolase | H2O + S-Adenosyl-homocysteine ⇌ Adenine + S-Ribosylhomocysteine | cytosol | 3.2.2.9 | 1590_._386_._peg_._1854 and 1590_._386_._peg_._1854 | -
L-Cysteine hydrogen-sulfide-lyase (deaminating; pyruvate-forming) | H2O + L-Cysteine → NH3 + Pyruvate + H+ + H2S | cytosol | 4.1.99.1, 4.4.1.1, 4.4.1.28 | 1590_._386_._peg_._230 | -
O4-succinyl-L-homoserine:hydrogen sulfide S-(3-amino-3-carboxypropyl)transferase | H2S + O-Succinyl-L-homoserine → Succinate + Homocysteine | cytosol | 2.5.1.-, 2.5.1.48 | 1590_._386_._peg_._2189 | -
S-Adenosyl-L-methionine:L-homocysteine S-methyltransferase | S-Adenosyl-L-methionine + Homocysteine → S-Adenosyl-homocysteine + L-Methionine + H+ | cytosol | 2.1.1.10 | 1590_._386_._peg_._1061 | -
S-Adenosyl-L-homocysteine hydrolase | H2O + S-Adenosyl-homocysteine ⇌ Homocysteine + Adenosine | cytosol | 3.3.1.1 | 1590_._386_._peg_._1341 | -
5-Methyltetrahydropteroyltri-L-glutamate:L-homocysteine S-methyltransferase | Homocysteine + 5-Methyltetrahydropteroyltri-L-glutamate ⇌ L-Methionine + Tetrahydropteroyltri-L-glutamate | cytosol | 2.1.1.14 | 1590_._386_._peg_._1116 or 1590_._386_._peg_._1519 | -
ATP:L-methionine S-adenosyltransferase | H2O + ATP + L-Methionine → Phosphate + PPi + S-Adenosyl-L-methionine + H+ | cytosol | 2.5.1.6 | 1590_._386_._peg_._1065 | -
2-keto-4-methylthiobutyrate transamination | L-Glutamate + 4-methylthio 2-oxobutyrate ⇌ 2-Oxoglutarate + L-Methionine | cytosol | 2.6.1.5, 2.6.1.57 | 1590_._386_._peg_._310 | -
5-Methyltetrahydrofolate:L-homocysteine S-methyltransferase | Homocysteine + 5-Methyltetrahydrofolate → L-Methionine + Tetrahydrofolate | cytosol | 2.1.1.13 | - | -
O-acetyl-L-homoserine:hydrogen sulfide S-(3-amino-3-carboxypropyl)transferase | H2S + O-Acetyl-L-homoserine → Acetate + Homocysteine | cytosol | 2.5.1.49, 4.2.99.10 | 1590_._386_._peg_._2189 | -
O-Acetyl-L-homoserine succinate-lyase (adding cysteine) | L-Cysteine + O-Acetyl-L-homoserine ⇌ Acetate + H+ + Cystathionine | cytosol | 2.5.1.48 | 1590_._386_._peg_._2266 | -
Acetyl-CoA:L-homoserine O-acetyltransferase | Acetyl-CoA + L-Homoserine → CoA + O-Acetyl-L-homoserine | cytosol | 2.3.1.31 | 1590_._386_._peg_._447 | -
O-acetyl-L-homoserine acetate-lyase (L-homocysteine forming) | H2S2O3 + O-Acetyl-L-homoserine + trdrd → Acetate + H+ + Sulfite + Homocysteine + trdox | cytosol | - | 1590_._386_._peg_._2189 | -
3-Mercaptolactate:NAD+ oxidoreductase | NAD + 3-Mercaptolactate ⇌ NADH + H+ + Mercaptopyruvate | cytosol | 1.1.1.27 | 1590_._386_._peg_._1019 or 1590_._386_._peg_._2012 or 1590_._386_._peg_._319 or 1590_._386_._peg_._454 or 1590_._386_._peg_._897 | -
Succinyl-CoA:L-homoserine O-succinyltransferase | Succinyl-CoA + L-Homoserine → CoA + O-Succinyl-L-homoserine | cytosol | 2.3.1.46 | 1590_._386_._peg_._2190 | -
O-Succinyl-L-homoserine succinate-lyase (deaminating; 2-oxobutanoate-forming) | H2O + O-Succinyl-L-homoserine → NH3 + Succinate + H+ + 2-Oxobutyrate | cytosol | 2.5.1.48, 4.3.1.- | 1590_._386_._peg_._2266 | -

Genes: 1590_._386_._peg_._229, 1590_._386_._peg_._1854, 1590_._386_._peg_._1061, 1590_._386_._peg_._2189, 1590_._386_._peg_._1116, 1590_._386_._peg_._1519, 1590_._386_._peg_._230, 1590_._386_._peg_._1065, 1590_._386_._peg_._2266, 1590_._386_._peg_._447, 1590_._386_._peg_._1019, 1590_._386_._peg_._2012, 1590_._386_._peg_._319, 1590_._386_._peg_._454, 1590_._386_._peg_._897, 1590_._386_._peg_._310, 1590_._386_._peg_._1341, 1590_._386_._peg_._2190

Subsystem: Cysteine and methionine metabolism